One subsystem of Nostoc-punctiforme (paromita98/RECONSTRUCTION-OF-GENOME-SCALE-METABOLIC-MODEL), a genome-scale metabolic model of Nostoc punctiforme: 8 reactions and 1 gene.

- ATP + CoA + 4-Coumarate => PPi + H+ + AMP + 4-Coumaroyl-CoA in the cytosol. 4-Coumarate:CoA ligase (AMP-forming) (EC 6.2.1.12), no gene assigned.
- ATP + CoA + Caffeate => PPi + H+ + AMP + Caffeoyl-CoA in the cytosol. Caffeate:CoA ligase (AMP-forming) (EC 6.2.1.12), no gene assigned.
- ATP + CoA + Ferulate => PPi + H+ + AMP + Feruloyl-CoA in the cytosol. Ferulate:CoA ligase (AMP-forming) (EC 6.2.1.34), encoded by NC_010628_1_2510870_2509419.
- ATP + CoA + Sinapate => PPi + H+ + AMP + Sinapoyl-CoA in the cytosol. Sinapate:CoA ligase (AMP-forming) (EC 6.2.1.12), no gene assigned.
- ATP + CoA + (E)-Cinnamate => PPi + H+ + AMP + Cinnamoyl-CoA in the cytosol. trans-Cinnamate:CoA ligase (AMP-forming) (EC 6.2.1.12), no gene assigned.
- H2O + NAD + Vanillin => 2 H+ + NADH + Vanillate in the cytosol. vanillin:NAD oxidoreductase (EC 1.2.1.67), no gene assigned.
- ATP + CoA + 5-Hydroxyferulate => PPi + AMP + 5-Hydroxyferuloyl-CoA in the cytosol. 4-coumarate:CoA ligase (AMP-forming) (EC 6.2.1.12), no gene assigned.
- H2O + NAD + Protocatechualdehyde <=> H+ + NADH + Protocatechuate in the cytosol. Vanillin: NAD oxidoreductase (34dhbald) (EC 1.2.1.67), no gene assigned.

Subsystem: trans-caffeate degradation (aerobic)